Generated by homology with MetaCyc database (JunGeng/Microbiota-D3): flavin biosynthesis III (fungi)
Organism: Lactobacillus gasseri ATCC 33323 = JCM 1131
3 reactions and 3 genes.

1. 5-amino-6-(5-phospho-D-ribitylamino)uracil phosphatase, EC 3.1.3.104
   5-amino-6-(5-phospho-D-ribitylamino)uracil + H2O -> 5-amino-6-(D-ribitylamino)uracil + phosphate  (system)
   Genes: LGAS_RS06765 or LGAS_RS06375

2. riboflavin kinase, EC 2.7.1.26
   ATP + riboflavin -> ADP + FMN + H+  (system)
   Genes: ribF

3. FAD synthetase;FMN adenylyltransferase, EC 2.7.7.2
   ATP + FMN + H+ -> FAD + diphosphate  (system)
   Genes: ribF

Genes: ribF, LGAS_RS06765, LGAS_RS06375